Cholesterol metabolism in uncultured Ruminococcus sp ERR1022393
Subsystem of AGORA2 uncultured Ruminococcus sp ERR1022393, a genome-scale metabolic model of uncultured Ruminococcus sp ERR1022393, version 2.01. It holds 3 reactions and 4 genes.

- Dimethylallyl diphosphate + Isopentenyl diphosphate -> Geranyl diphosphate + Diphosphate in the cytosol. Dimethylallyltranstransferase (EC 2.5.1.1), no gene assigned. Rhea 22411; KEGG R01658; MetaNetX MNXR97512.
- Geranyl diphosphate + Isopentenyl diphosphate -> Farnesyl diphosphate + Diphosphate in the cytosol. Geranyltranstransferase (EC 2.5.1.10), encoded by uncultured_Ruminococcus_sp_ERR1022393.RAST.CDS.2286 or uncultured_Ruminococcus_sp_ERR1022393.RAST.CDS.5348. Rhea 19364; KEGG R02003; MetaNetX MNXR99634.
- Farnesyl diphosphate + Isopentenyl diphosphate -> Diphosphate + trans,trans,cis-Geranylgeranyl diphosphate in the cytosol. Farnesyltranstransferase (Trans, Trans, Cis-Geranylgeranyl Diphosphate-Generating) (EC 2.5.1.-), encoded by uncultured_Ruminococcus_sp_ERR1022393.RAST.CDS.5899 or uncultured_Ruminococcus_sp_ERR1022393.RAST.CDS.5115. MetaNetX MNXR99666.